Pathway: Sulfur cycle - Saltatorellus ferox Poly30
KEGG pathway sfeo01320
Organism: Saltatorellus ferox Poly30
Genes are placed on KEGG's reference pathway by orthology. The organism may not use every step.
Only part of this genome's gene assignments is listed here.
Class: Pathway map

Sulfur is one of the six most common chemical elements CHNOPS that constitute living organisms. This map shows a biogeochemical cycle of sulfur compounds and how different microorganisms are responsible for chemical transformations under different environments including atmospheric, hydrospheric and lithospheric environments. Details of chemical reactions and responsible enzymes are shown in map00920 for Sulfur metabolism. Here chemical transformations are represented by KEGG modules, including sulfur reduction from elemental sulfur to hydrogen sulfide by sulfur-reducing bacteria and archaea, sulfide oxidation from hydrogen sulfide to elemental sulfur by sulfur-oxidizing phototrophs, sulfur oxidataion from thiosulfate to sulfate by sulfur-oxidizing chemotrophs, dissimilatory sulfate reduction by sulfate-reducing bacteria and archaea, and assimilatory sulfate reduction by both prokaryotes and eukaryotes excluding animals.

## Reactions
* Sulfate => Adenylyl sulfate. ATP + Sulfate <=> Diphosphate + Adenylyl sulfate (R00529, EC 2.7.7.4). Catalysed by sulfate adenylyltransferase subunit 2: cysD (Poly30_54050).
